Pathway: Biosynthesis of nucleotide sugars - Lacimicrobium alkaliphilum
KEGG pathway lal01250
Organism: Lacimicrobium alkaliphilum (Prokaryotes > Bacteria > other Gammaproteobacteria > Lacimicrobium)
Projected from a reference pathway through KEGG orthologs, so not all of it need apply to this organism.
Class: Pathway map

UDP-MurNAc biosynthesis, Fru-6P => UDP-MurNAc (module M00995, complete in this genome)
(1) D-Fructose 6-phosphate => D-Glucosamine 6-phosphate. L-Glutamine + D-Fructose 6-phosphate <=> L-Glutamate + D-Glucosamine 6-phosphate (R00768, EC 2.6.1.16). Catalysed by glutamine---fructose-6-phosphate transaminase (isomerizing): AT746_00075, AT746_09750.
(2) D-Glucosamine 6-phosphate => alpha-D-Glucosamine 1-phosphate. alpha-D-Glucosamine 1-phosphate <=> D-Glucosamine 6-phosphate (R02060, EC 5.4.2.10). Catalysed by phosphoglucosamine mutase: glmM (AT746_06520).
(3) alpha-D-Glucosamine 1-phosphate => N-Acetyl-alpha-D-glucosamine 1-phosphate. Acetyl-CoA + alpha-D-Glucosamine 1-phosphate <=> CoA + N-Acetyl-alpha-D-glucosamine 1-phosphate (R05332, EC 2.3.1.157). Catalysed by bifunctional UDP-N-acetylglucosamine pyrophosphorylase / glucosamine-1-phosphate N-acetyltransferase: glmU (AT746_00085).
(4) N-Acetyl-alpha-D-glucosamine 1-phosphate => UDP-N-acetyl-alpha-D-glucosamine. UTP + N-Acetyl-alpha-D-glucosamine 1-phosphate <=> Diphosphate + UDP-N-acetyl-alpha-D-glucosamine (R00416, EC 2.7.7.23). Catalysed by bifunctional UDP-N-acetylglucosamine pyrophosphorylase / glucosamine-1-phosphate N-acetyltransferase: glmU.
(5) UDP-N-acetyl-alpha-D-glucosamine => UDP-N-acetyl-3-(1-carboxyvinyl)-D-glucosamine. Phosphoenolpyruvate + UDP-N-acetyl-alpha-D-glucosamine <=> UDP-N-acetyl-3-(1-carboxyvinyl)-D-glucosamine + Orthophosphate (R00660, EC 2.5.1.7). Catalysed by UDP-N-acetylglucosamine 1-carboxyvinyltransferase: AT746_03305.
(6) UDP-N-acetyl-3-(1-carboxyvinyl)-D-glucosamine => UDP-N-acetylmuramate. UDP-N-acetylmuramate + NAD+ <=> UDP-N-acetyl-3-(1-carboxyvinyl)-D-glucosamine + NADH + H+ (R03191, EC 1.3.1.98). Catalysed by UDP-N-acetylmuramate dehydrogenase: AT746_02570. Alternatively: UDP-N-acetylmuramate + NADP+ <=> UDP-N-acetyl-3-(1-carboxyvinyl)-D-glucosamine + NADPH + H+ (R03192, EC 1.3.1.98). Catalysed by UDP-N-acetylmuramate dehydrogenase: AT746_02570.

UDP-GalNAcA biosynthesis, UDP-GlcNAc => UDP-GalNAcA (module M01036, complete in this genome)
(1) UDP-N-acetyl-alpha-D-glucosamine => UDP-N-acetyl-2-amino-2-deoxy-D-glucuronate. UDP-N-acetyl-alpha-D-glucosamine + 2 NAD+ + H2O <=> UDP-N-acetyl-2-amino-2-deoxy-D-glucuronate + 2 NADH + 2 H+ (R00421, EC 1.1.1.136). Catalysed by UDP-N-acetyl-D-glucosamine/UDP-N-acetyl-D-galactosamine dehydrogenase: AT746_12670.
(2) UDP-N-acetyl-2-amino-2-deoxy-D-glucuronate <=> UDP-N-acetyl-D-galactosaminuronic acid (R08706, EC 5.1.3.45). Catalysed by UDP-N-acetylglucosamine/UDP-N-acetyl-alpha-D-glucosaminouronate 4-epimerase: AT746_12665.
(3) From the substrate of step 1: UDP-N-acetyl-alpha-D-glucosamine <=> UDP-N-acetyl-D-galactosamine (R00418, EC 5.1.3.7). Catalysed by UDP-N-acetylglucosamine/UDP-N-acetyl-alpha-D-glucosaminouronate 4-epimerase: AT746_12665.
(4) UDP-N-acetyl-D-galactosamine => UDP-N-acetyl-D-galactosaminuronic acid. UDP-N-acetyl-D-galactosamine + 2 NAD+ + H2O <=> UDP-N-acetyl-D-galactosaminuronic acid + 2 NADH + 2 H+ (R06894, EC 1.1.1.-). Catalysed by UDP-N-acetyl-D-glucosamine/UDP-N-acetyl-D-galactosamine dehydrogenase: AT746_12670.

UDP-ManNAc3NAcA biosynthesis, UDP-GlcNAc => UDP-ManNAc3NAcA (module M01035, complete in this genome)
(1) UDP-N-acetyl-alpha-D-glucosamine => UDP-N-acetyl-2-amino-2-deoxy-D-glucuronate. Reaction R00421 (AT746_12670), as in step 1 of module M01036.
(2) UDP-N-acetyl-2-amino-2-deoxy-D-glucuronate => UDP-2-acetamido-2-deoxy-alpha-D-ribo-hex-3-uluronate. UDP-N-acetyl-2-amino-2-deoxy-D-glucuronate + NAD+ <=> UDP-2-acetamido-2-deoxy-alpha-D-ribo-hex-3-uluronate + NADH + H+ (R10140, EC 1.1.1.335). Catalysed by UDP-N-acetyl-2-amino-2-deoxyglucuronate dehydrogenase: AT746_12775.
(3) UDP-2-acetamido-2-deoxy-alpha-D-ribo-hex-3-uluronate => UDP-2-acetamido-3-amino-2,3-dideoxy-alpha-D-glucuronate. Reaction R10141. No gene is listed for this step.
(4) UDP-2-acetamido-3-amino-2,3-dideoxy-alpha-D-glucuronate => UDP-2,3-diacetamido-2,3-dideoxy-alpha-D-glucuronate. Acetyl-CoA + UDP-2-acetamido-3-amino-2,3-dideoxy-alpha-D-glucuronate <=> CoA + UDP-2,3-diacetamido-2,3-dideoxy-alpha-D-glucuronate (R10100, EC 2.3.1.201). Catalysed by UDP-2-acetamido-3-amino-2,3-dideoxy-glucuronate N-acetyltransferase: AT746_12780.
(5) UDP-2,3-diacetamido-2,3-dideoxy-alpha-D-glucuronate <=> UDP-2,3-diacetamido-2,3-dideoxy-alpha-D-mannuronate (R09600, EC 5.1.3.23). Catalysed by UDP-GlcNAc3NAcA epimerase: AT746_12790.

UDP-Glc biosynthesis, Glc => UDP-Glc (module M00549, complete in this genome)
(1) alpha-D-Glucose => alpha-D-Glucose 6-phosphate. ATP + alpha-D-Glucose <=> ADP + alpha-D-Glucose 6-phosphate (R01786, EC 2.7.1.2). Catalysed by glucokinase: glk (AT746_07990).
(2) alpha-D-Glucose 6-phosphate => D-Glucose 1-phosphate. D-Glucose 1-phosphate <=> alpha-D-Glucose 6-phosphate (R00959, EC 5.4.2.2). Catalysed by phosphoglucomutase: AT746_10410.
(3) D-Glucose 1-phosphate => UDP-glucose. UTP + D-Glucose 1-phosphate <=> Diphosphate + UDP-glucose (R00289, EC 2.7.7.9). Catalysed by UTP--glucose-1-phosphate uridylyltransferase: AT746_13290.

UDP-GlcA/GalA biosynthesis, UDP-Glc => UDP-GlcA => UDP-GalA (module M00999, complete in this genome)
(1) UDP-glucose => UDP-glucuronate. UDP-glucose + H2O + 2 NAD+ <=> UDP-glucuronate + 2 NADH + 2 H+ (R00286, EC 1.1.1.22). Catalysed by UDPglucose 6-dehydrogenase: AT746_13295.
(2) UDP-glucuronate <=> UDP-D-galacturonate (R01385, EC 5.1.3.6). Catalysed by UDP-glucuronate 4-epimerase: AT746_11740, AT746_13875.

UDP-ManNAcA biosynthesis, UDP-GlcNAc => UDP-ManNAcA (module M01014, complete in this genome)
(1) UDP-N-acetyl-alpha-D-glucosamine <=> UDP-N-acetyl-D-mannosamine (R00420, EC 5.1.3.14). Catalysed by UDP-N-acetylglucosamine 2-epimerase (non-hydrolysing): AT746_13300.
(2) UDP-N-acetyl-D-mannosamine => UDP-N-acetyl-D-mannosaminouronate. UDP-N-acetyl-D-mannosamine + 2 NAD+ + H2O <=> UDP-N-acetyl-D-mannosaminouronate + 2 NADH + 2 H+ (R03317, EC 1.1.1.336). Catalysed by UDP-N-acetyl-D-mannosaminuronic acid dehydrogenase: AT746_13285.

CMP-KDO biosynthesis, ribulose-5P => CMP-KDO (module M00063, partly present)
(1) D-Ribulose 5-phosphate => D-Arabinose 5-phosphate. D-Arabinose 5-phosphate <=> D-Ribulose 5-phosphate (R01530, EC 5.3.1.13). Catalysed by arabinose-5-phosphate isomerase: AT746_12765.
(2) D-Arabinose 5-phosphate => 3-Deoxy-D-manno-octulosonate 8-phosphate. Reaction R03254. No gene is listed for this step.
(3) 3-Deoxy-D-manno-octulosonate 8-phosphate => 3-Deoxy-D-manno-octulosonate. 3-Deoxy-D-manno-octulosonate 8-phosphate + H2O <=> 3-Deoxy-D-manno-octulosonate + Orthophosphate (R03350, EC 3.1.3.45). Catalysed by 3-deoxy-D-manno-octulosonate 8-phosphate phosphatase (KDO 8-P phosphatase): AT746_03265.
(4) 3-Deoxy-D-manno-octulosonate => CMP-3-deoxy-D-manno-octulosonate. CTP + 3-Deoxy-D-manno-octulosonate <=> Diphosphate + CMP-3-deoxy-D-manno-octulosonate (R03351, EC 2.7.7.38). Catalysed by 3-deoxy-manno-octulosonate cytidylyltransferase (CMP-KDO synthetase): AT746_11455.

dTDP-L-Rha biosynthesis, Glc-1P => dTDP-L-Rha (module M00793, partly present)
(1) D-Glucose 1-phosphate => dTDP-glucose. dTTP + D-Glucose 1-phosphate <=> Diphosphate + dTDP-glucose (R02328, EC 2.7.7.24). Catalysed by glucose-1-phosphate thymidylyltransferase: AT746_12800, AT746_14045.
(2) dTDP-glucose => dTDP-4-oxo-6-deoxy-D-glucose. dTDP-glucose <=> dTDP-4-oxo-6-deoxy-D-glucose + H2O (R06513, EC 4.2.1.46). Catalysed by dTDP-glucose 4,6-dehydratase: AT746_12795, AT746_14030.
(3) dTDP-4-oxo-6-deoxy-D-glucose <=> dTDP-4-dehydro-beta-L-rhamnose (R06514, EC 5.1.3.13). Catalysed by dTDP-4-dehydrorhamnose 3,5-epimerase: AT746_14040.
(4) dTDP-4-dehydro-beta-L-rhamnose => dTDP-L-rhamnose. Reaction R02777. No gene is listed for this step.

CMP-Pse5Ac7Ac biosynthesis, UDP-GlcNAc => CMP-Pse5Ac7Ac (module M01007, partly present)
(1) UDP-N-acetyl-alpha-D-glucosamine => UDP-2-acetamido-2,6-dideoxy-beta-L-arabino-hexos-4-ulose. UDP-N-acetyl-alpha-D-glucosamine <=> UDP-2-acetamido-2,6-dideoxy-beta-L-arabino-hexos-4-ulose + H2O (R09697, EC 4.2.1.115). Catalysed by UDP-N-acetylglucosamine 4,6-dehydratase: AT746_12925.
(2) UDP-2-acetamido-2,6-dideoxy-beta-L-arabino-hexos-4-ulose => UDP-4-amino-4,6-dideoxy-N-acetyl-beta-L-altrosamine. Reaction R09825. No gene is listed for this step.
(3) UDP-4-amino-4,6-dideoxy-N-acetyl-beta-L-altrosamine => UDP-2,4-bis(acetamido)-2,4,6-trideoxy-beta-L-altropyranose. UDP-4-amino-4,6-dideoxy-N-acetyl-beta-L-altrosamine + Acetyl-CoA <=> UDP-2,4-bis(acetamido)-2,4,6-trideoxy-beta-L-altropyranose + CoA (R09842, EC 2.3.1.202). Catalysed by UDP-4-amino-4,6-dideoxy-N-acetyl-beta-L-altrosamine N-acetyltransferase: AT746_12890.
(4) UDP-2,4-bis(acetamido)-2,4,6-trideoxy-beta-L-altropyranose => 2,4-Bis(acetamido)-2,4,6-trideoxy-beta-L-altropyranose. Reaction R09834. No gene is listed for this step.
(5) 2,4-Bis(acetamido)-2,4,6-trideoxy-beta-L-altropyranose => Pseudaminic acid. Reaction R09841. No gene is listed for this step.
(6) Pseudaminic acid => CMP-pseudaminic acid. Pseudaminic acid + CTP <=> CMP-pseudaminic acid + Diphosphate (R09843, EC 2.7.7.81). Catalysed by pseudaminic acid cytidylyltransferase: AT746_12915.

UDP-MurNAc biosynthesis, anhMurNAc => UDP-MurNAc (module M00996, partly present)
(1) 1,6-Anhydro-N-acetyl-beta-muramate => N-Acetylmuramic acid 6-phosphate. ATP + 1,6-Anhydro-N-acetyl-beta-muramate + H2O <=> ADP + N-Acetylmuramic acid 6-phosphate (R12755, EC 2.7.1.170). Catalysed by anhydro-N-acetylmuramic acid kinase: AT746_17015.
(2) N-Acetylmuramic acid 6-phosphate => N-Acetylmuramate. N-Acetylmuramic acid 6-phosphate + H2O <=> N-Acetylmuramate + Orthophosphate (R11785, EC 3.1.3.105). Catalysed by N-acetyl-D-muramate 6-phosphate phosphatase: AT746_09950.
(3) N-Acetylmuramate => N-Acetylmuramic acid alpha-1-phosphate. Reaction R11024. No gene is listed for this step.
(4) N-Acetylmuramic acid alpha-1-phosphate => UDP-N-acetylmuramate. Reaction R11025. No gene is listed for this step.

GDP-Man biosynthesis, Man => GDP-Man (module M01015, partly present)
(1) D-Mannose => D-Mannose 6-phosphate. Reaction R01326. No gene is listed for this step.
(2) D-Mannose 6-phosphate <=> D-Mannose 1-phosphate (R01818, EC 5.4.2.8). Catalysed by phosphomannomutase: AT746_05260.
(3) D-Mannose 1-phosphate => GDP-mannose. GTP + D-Mannose 1-phosphate <=> Diphosphate + GDP-mannose (R00885, EC 2.7.7.13). Catalysed by mannose-1-phosphate guanylyltransferase: cpsB (AT746_05265).

Further reactions
- N-Acetyl-D-glucosamine => N-Acetyl-D-glucosamine 6-phosphate. ATP + N-Acetyl-D-glucosamine <=> ADP + N-Acetyl-D-glucosamine 6-phosphate (R01201, EC 2.7.1.59). Catalysed by N-acetylglucosamine kinase: AT746_10640.
- UDP-glucose <=> UDP-alpha-D-galactose (R00291, EC 5.1.3.2). Catalysed by UDP-glucose 4-epimerase: AT746_12745.
- D-Glucose 1-phosphate => ADP-glucose. ATP + D-Glucose 1-phosphate <=> Diphosphate + ADP-glucose (R00948, EC 2.7.7.27). Catalysed by glucose-1-phosphate adenylyltransferase: glgC (AT746_00955), glgC (AT746_05100).
- alpha-D-Glucose 6-phosphate <=> D-Fructose 6-phosphate (R13199, EC 5.3.1.9). Catalysed by glucose-6-phosphate isomerase: AT746_15900.
- D-Fructose => D-Fructose 6-phosphate. ATP + D-Fructose <=> ADP + D-Fructose 6-phosphate (R00760, EC 2.7.1.4). Catalysed by fructokinase: AT746_10995, AT746_16980.

Modules complete in this genome
- UDP-Glc biosynthesis, Glc => UDP-Glc (M00549)
- UDP-GlcNAc biosynthesis, prokaryotes, Fru-6P => UDP-GlcNAc (M00909)
- UDP-MurNAc biosynthesis, Fru-6P => UDP-MurNAc (M00995)
- UDP-GalNAcA biosynthesis, UDP-GlcNAc => UDP-GalNAcA (M01036)
- UDP-GlcA/GalA biosynthesis, UDP-Glc => UDP-GlcA => UDP-GalA (M00999)
- UDP-ManNAc3NAcA biosynthesis, UDP-GlcNAc => UDP-ManNAc3NAcA (M01035)
- UDP-ManNAcA biosynthesis, UDP-GlcNAc => UDP-ManNAcA (M01014)
